filtered-Reactions.tbl (DriesClose/Validation-PaRMMoSaHN): N-acetylglucosamine degradation I
Organism: an organism or community that the file does not name
4 reactions and 2 genes.

- H2O + N-Acetyl-D-glucosamine 6-phosphate -> Acetate + D-Glucosamine phosphate in the cytosol. N-Acetyl-D-glucosamine-6-phosphate amidohydrolase (EC 3.5.1.25, 3.5.1.80), encoded by OCPOBL_19795.
- H2O + N-Acetyl-D-galactosamine 6-phosphate <-> Acetate + D-Galactosamine 6-phosphate in the cytosol. N-Acetyl-D-galactosamine 6-phosphate amidohydrolase (EC 3.5.1.25, 3.5.1.80), encoded by OCPOBL_19795.
- H2O + D-Glucosamine phosphate -> NH3 + D-fructose-6-phosphate in the cytosol. D-glucosamine-6-phosphate aminohydrolase (ketol isomerizing) (EC 3.5.99.6, 5.3.1.10), encoded by OCPOBL_13880.
- H2O + D-Glucosamine phosphate -> NH3 + 6-O-phosphonato-beta-D-fructofuranose in the cytosol. D-glucosamine-6-phosphate aminohydrolase (ketol isomerizing) (EC 3.5.99.6, 5.3.1.10), encoded by OCPOBL_13880.